A KEGG organism pathway
Organism: Heyndrickxia coagulans DSM 1 = ATCC 7050 (Prokaryotes > Bacteria > Bacilli > Heyndrickxia)
Genes are placed on KEGG's reference pathway by orthology. The organism may not use every step.

Genes
  BF29_97: 5-formyltetrahydrofolate cyclo-ligase [K01934; EC 6.3.3.2]
  dfrA (BF29_269): dihydrofolate reductase [K00287; EC 1.5.1.3]
  BF29_2049: transferase [K00600; EC 2.1.2.1]
  thyA (BF29_268): thymidylate synthase [K00560; EC 2.1.1.45]
  metH (BF29_2839): methionine synthase [K00548; EC 2.1.1.13]

Name of this pathway: Folate transport and metabolism - Heyndrickxia coagulans DSM 1 = ATCC 7050
KEGG pathway bcoa04981
Class: Organismal Systems > Digestive system
